Roseibacterium-elongatum (paromita98/RECONSTRUCTION-OF-GENOME-SCALE-METABOLIC-MODEL): adenosylcobalamin biosynthesis from adenosylcobinamide-GDP I
Organism: Roseicyclus elongatus
6 reactions and 1 gene.

1. Nicotinate-nucleotide:dimethylbenzimidazole phospho-D-ribosyltransferase, EC 2.4.2.21
   Nicotinate ribonucleotide + Dimethylbenzimidazole <-> H+ + Niacin + alpha-Ribazole 5'-phosphate  (cytosol)
   Genes: NZ_CP004372_1_2070453_2071439

2. alpha-ribazole 5-phosphate phosphatase, EC 3.1.3.73
   H2O + alpha-Ribazole 5'-phosphate -> Phosphate + alpha-Ribazole  (cytosol)

3. Adenosylcobalamin 5'-phosphate synthase, EC 2.7.8.26
   alpha-Ribazole + Adenosylcobinamide-GDP <-> H+ + GMP + Calomide  (cytosol)

4. Nicotinate-nucleotide 5-hydroxybenzimidazole phosphoribosyltransferase, EC 2.4.2.21
   Nicotinate ribonucleotide + 5-hydroxybenzimidazole -> H+ + Niacin + N1-(5-Phospho-alpha-D-ribosyl)-5-hydroxybenzimidazole  (cytosol)
   Genes: NZ_CP004372_1_2070453_2071439

5. adenosylcobinamide-GDP ribazoletransferase, EC 2.7.8.26
   Adenosylcobinamide-GDP + N1-(5-Phospho-alpha-D-ribosyl)-5-hydroxybenzimidazole -> H+ + GMP + Coalpha-[alpha-(5-hydroxybenzimidazolyl)]-Cobeta-adenosylcobamide 5'-phosphate  (cytosol)

6. adenosylcobalamin/?-ribazole phosphatase, EC 3.1.3.73
   H2O + Coalpha-[alpha-(5-hydroxybenzimidazolyl)]-Cobeta-adenosylcobamide 5'-phosphate -> Phosphate + Coalpha-[alpha-(5-hydroxybenzimidazolyl)]-Cobeta-adenosylcobamide  (cytosol)